Path2Models BMID000000141688: Glycine, serine and threonine metabolism
Organism: Mus musculus
42 reactions and 75 genes.
The model assigns no subsystems; reactions are grouped by the KEGG pathway of their KEGG reaction, so a group may be only a fragment of its pathway. Arrows are two-way because the pipeline did not curate directions.

1. S-Adenosyl-L-methionine:guanidinoacetate N-methyltransferase, EC 2.1.1.2
   H(+) + S-adenosyl-L-homocysteine + creatine zwitterion <-> S-adenosyl-L-methionine + guanidinoacetic acid zwitterion  (intracellular)
   Genes: Gamt or MetaCyc_MGI_1098221_MONOMER

2. S-Adenosyl-L-methionine:glycine N-methyltransferase, EC 2.1.1.156, 2.1.1.162, 2.1.1.20
   H(+) + S-adenosyl-L-homocysteine + sarcosine <-> S-adenosyl-L-methionine + glycine  (intracellular)
   Genes: Gnmt or MetaCyc_MGI_1202304_MONOMER

3. L-Serine:glyoxylate aminotransferase, EC 2.6.1.45
   L-serine + glyoxylate <-> glycine + 3-hydroxypyruvate  (intracellular)
   Genes: Agxt

4. L-Allothreonine acetaldehyde-lyase, EC 4.1.2.48, 4.1.2.49, 4.1.2.5
   glycine + acetaldehyde <-> L-allothreonine zwitterion  (intracellular)
   Genes: Tha1

5. L-Arginine:glycine amidinotransferase, EC 2.1.4.1
   L-ornithinium(1+) + guanidinoacetic acid zwitterion <-> glycine + L-argininium(1+)  (intracellular)
   Genes: Gatm or MetaCyc_MGI_1914342_MONOMER

6. sarcosine:oxygen oxidoreductase (demethylating), EC 1.5.3.1
   H2O + sarcosine + dioxygen <-> hydrogen peroxide + glycine + formaldehyde  (intracellular)
   Genes: Pipox or Sardh or MetaCyc_MGI_1197006_MONOMER

7. N,N-dimethylglycine:electron-transfer flavoprotein oxidoreductase (demethylating), EC 1.5.8.4
   H2O + Electron-transferring flavoprotein + N,N-dimethylglycine zwitterion <-> a reduced electron-transfer flavoprotein + sarcosine + formaldehyde  (intracellular)
   Genes: Dmgdh

8. sarcosine:electron-transfer flavoprotein oxidoreductase (demethylating), EC 1.5.8.3
   H2O + Electron-transferring flavoprotein + sarcosine <-> a reduced electron-transfer flavoprotein + glycine + formaldehyde  (intracellular)
   Genes: Sardh or Pipox

9. 5,10-Methylenetetrahydrofolate:glycine hydroxymethyltransferase, EC 2.1.2.1
   (6R)-5,10-methylenetetrahydrofolate + H2O + glycine <-> L-serine + (6S)-5,6,7,8-tetrahydrofolate  (intracellular)
   Genes: Shmt2 or Shmt1 or Amt or MetaCyc_MGI_98299_MONOMER or MetaCyc_MGI_1277989_MONOMER

10. serine racemase, EC 5.1.1.10, 5.1.1.18
   L-serine <-> D-serine zwitterion  (intracellular)
   Genes: Srr

11. L-Serine:pyruvate aminotransferase, EC 2.6.1.51
   pyruvate + L-serine <-> L-alanine zwitterion + 3-hydroxypyruvate  (intracellular)
   Genes: Agxt or MetaCyc_MGI_1329033_MONOMER

12. D-Glycerate:NAD+ 2-oxidoreductase, EC 1.1.1.26, 1.1.1.29, 1.1.1.79, 1.1.1.81
   H(+) + NADH(2-) + 3-hydroxypyruvate <-> D-glycerate + NAD(+)  (intracellular)
   Genes: Grhpr

13. ATP:(R)-glycerate 3-phosphotransferase, EC 2.7.1.31
   H(+) + 3-phospho-D-glycerate + ADP <-> D-glycerate + ATP  (intracellular)
   Genes: Glyctk or MetaCyc_MGI_2444085_MONOMER

14. D-Glycerate:NADP+ 2-oxidoreductase, EC 1.1.1.79, 1.1.1.81, 1.1.1.92
   H(+) + 3-hydroxypyruvate + NADPH <-> D-glycerate + NADP(+)  (intracellular)
   Genes: Grhpr

15. ATP:(R)-glycerate 2-phosphotransferase, EC 2.7.1.165, 2.7.1.31
   H(+) + 2-phospho-D-glycerate + ADP <-> D-glycerate + ATP  (intracellular)
   Genes: MetaCyc_MGI_2444085_MONOMER

16. p-Cumic alcohol:NADP+ oxidoreductase, EC 1.2.1.8
   H2O + betaine aldehyde + NADP(+) <-> 2 H(+) + betaine + NADPH  (intracellular)
   Genes: Aldh7a1

17. p-cumic alcohol:NAD+ oxidoreductase, EC 1.2.1.3, 1.2.1.8
   H2O + betaine aldehyde + NAD(+) <-> 2 H(+) + NADH(2-) + betaine  (intracellular)
   Genes: Aldh7a1

18. Trimethylaminoacetate:L-homosysteine S-methyltransferase, EC 2.1.1.5
   homocysteine zwitterion + betaine <-> N,N-dimethylglycine zwitterion + L-methionine zwitterion  (intracellular)
   Genes: Bhmt or Mtr or MetaCyc_MGI_1891379_MONOMER or MetaCyc_MGI_1339972_MONOMER

19. 3-Phospho-D-glycerate:NAD+ 2-oxidoreductase, EC 1.1.1.95
   H(+) + NADH(2-) + 3-phospho-hydroxypyruvate <-> 3-phospho-D-glycerate + NAD(+)  (intracellular)
   Genes: Phgdh or MetaCyc_MGI_1355330_MONOMER

20. 2-Phospho-D-glycerate 2,3-phosphomutase, EC 5.4.2.1, 5.4.2.4
   3-phospho-D-glycerate <-> 2-phospho-D-glycerate  (intracellular)
   Genes: Bpgm or Pgam1 or Pgam2 or MetaCyc_MGI_97552_MONOMER or MetaCyc_MGI_1933118_MONOMER

21. L-threonine:NAD+ oxidoreductase, EC 1.1.1.103
   2 H(+) + NADH(2-) + L-2-amino-3-oxobutanoate <-> L-threonine zwitterion + NAD(+)  (intracellular)
   Genes: Tdh or MetaCyc_MGI_1926231_MONOMER

22. dihydrolipoylprotein:NAD+ oxidoreductase, EC 1.8.1.4
   H(+) + NADH(2-) + lipoylprotein <-> dihydrolipoylprotein + NAD(+)  (intracellular)
   Genes: Dld

23. S-aminomethyldihydrolipoylprotein:(6S)-tetrahydrofolate aminomethyltransferase (ammonia-forming), EC 2.1.2.10
   NH4(+) + dihydrolipoylprotein + (6R)-5,10-methylenetetrahydrofolate <-> (6S)-5,6,7,8-tetrahydrofolate + S(8)-aminomethyldihydrolipoylprotein  (intracellular)
   Genes: Amt or Shmt2 or Shmt1

24. glycine:lipoylprotein oxidoreductase (decarboxylating and acceptor-aminomethylating), EC 1.4.4.2
   CO(2) + S(8)-aminomethyldihydrolipoylprotein <-> glycine + lipoylprotein  (intracellular)
   Genes: Gldc

25. L-threonine acetaldehyde-lyase (glycine-forming), EC 4.1.2.48, 4.1.2.5
   glycine + acetaldehyde <-> L-threonine zwitterion  (intracellular)
   Genes: Tha1 or MetaCyc_MGI_1919026_MONOMER

26. O-phospho-L-homoserine phosphate-lyase (adding water;L-threonine-forming), EC 4.2.3.1, 4.2.99.2
   O-phosphonato-L-homoserine(2-) + H2O <-> L-threonine zwitterion + phosphate  (intracellular)
   Genes: MetaCyc_MGI_2139347_MONOMER

27. glycine:oxygen oxidoreductase (deaminating), EC 1.4.3.19, 1.4.3.3
   H2O + glycine + dioxygen <-> NH4(+) + hydrogen peroxide + glyoxylate  (intracellular)
   Genes: Dao or Agxt or Agxt2

28. Glycine:2-oxoglutarate aminotransferase, EC 2.6.1.4, 2.6.1.44
   2-oxoglutarate + glycine <-> glyoxylate + L-glutamate  (intracellular)
   Genes: Agxt or Agxt2 or Dao

29. 3-Phosphoserine:2-oxoglutarate aminotransferase, EC 2.6.1.52
   2-oxoglutarate + O-phospho-L-serine <-> 3-phospho-hydroxypyruvate + L-glutamate  (intracellular)
   Genes: 100047252 or Psat1 or MetaCyc_MGI_2183441_MONOMER

30. Glycine:ferricytochrome-c oxidoreductase (deaminating), EC 1.4.2.1
   H2O + 2 ferricytochrome c + glycine <-> 2 H(+) + NH4(+) + 2 ferrocytochrome c + glyoxylate  (intracellular)
   Genes: Agxt or Dao or Agxt2

31. L-cystathionine cysteine-lyase (deaminating; 2-oxobutanoate-forming), EC 4.4.1.1
   H2O + L-cystathionine dizwitterion <-> NH4(+) + 2-oxobutanoate + L-cysteine zwitterion  (intracellular)
   Genes: Cth or MetaCyc_MGI_1339968_MONOMER

32. L-serine hydro-lyase (adding hydrogen sulfide, L-cysteine-forming), EC 4.2.1.22, 4.4.1.1
   H2O + L-cysteine zwitterion <-> H(+) + L-serine + hydrogen sulfide  (intracellular)
   Genes: Cbs

33. L-serine hydro-lyase (adding homocysteine; L-cystathionine-forming), EC 4.2.1.22
   H2O + L-cystathionine dizwitterion <-> homocysteine zwitterion + L-serine  (intracellular)
   Genes: Cbs or MetaCyc_MGI_88285_MONOMER

34. O-phospho-L-serine phosphohydrolase, EC 3.1.3.2, 3.1.3.26, 3.1.3.3, 3.1.3.8
   H2O + O-phospho-L-serine <-> L-serine + phosphate  (intracellular)
   Genes: Psph or MetaCyc_MGI_1928344_MONOMER or MetaCyc_MGI_97788_MONOMER

35. L-serine ammonia-lyase, EC 4.2.1.13, 4.3.1.15, 4.3.1.17, 4.3.1.19
   NH4(+) + pyruvate <-> L-serine  (intracellular)
   Genes: Sds or MetaCyc_MGI_98270_MONOMER or MetaCyc_MGI_2182607_MONOMER

36. CDP-diacylglycerol:L-serine 3-phosphatidyltransferase, EC 2.7.8.8
   H(+) + CMP + 3-sn-phosphatidyl-L-serine <-> a CDP-diacylglycerol + L-serine  (intracellular)
   Genes: MetaCyc_MGI_1276575_MONOMER or MetaCyc_MGI_1351664_MONOMER

37. aminoacetone:oxygen oxidoreductase(deaminating), EC 1.4.3.21, 1.4.3.4
   NH4(+) + hydrogen peroxide + methylglyoxal <-> ammonioacetone + H2O + dioxygen  (intracellular)
   Genes: Maob or Maoa or Aoc3 or Aoc2 or MetaCyc_MGI_96916_MONOMER or MetaCyc_MGI_1306797_MONOMER

38. Acetyl-CoA:glycine C-acetyltransferase, EC 2.3.1.29, 2.3.1.37
   H(+) + CoA + L-2-amino-3-oxobutanoate <-> acetyl-CoA(4-) + glycine  (intracellular)
   Genes: Gcat or MetaCyc_MGI_1349389_MONOMER

39. succinyl-CoA:glycine C-succinyltransferase (decarboxylating), EC 2.3.1.37
   H(+) + glycine + succinyl-CoA(5-) <-> CoA + CO(2) + 5-aminolevulinate  (intracellular)
   Genes: Alas1 or Alas2

40. R08557, EC 1.1.1.-, 1.1.1.1, 1.1.99.1
   H(+) + NADH(2-) + betaine aldehyde <-> NAD(+) + choline  (intracellular)
   Genes: Chdh or MetaCyc_MGI_87921_MONOMER or MetaCyc_MGI_1349472_MONOMER or MetaCyc_MGI_87929_MONOMER or MetaCyc_MGI_2446626_MONOMER or MetaCyc_MGI_87926_MONOMER or MetaCyc_MGI_92631_MONOMER

41. choline:acceptor 1-oxidoreductase, EC 1.1.99.1
   choline + an oxidized electron acceptor <-> AH2 + betaine aldehyde  (intracellular)
   Genes: Chdh or MetaCyc_MGI_1860776_MONOMER

42. R08558, EC 1.1.1.-, 1.1.1.1
   H(+) + betaine aldehyde + NADPH <-> NADP(+) + choline  (intracellular)
   Genes: Chdh

Genes: Bpgm, Pgam1, Pgam2, MetaCyc_MGI_97552_MONOMER, MetaCyc_MGI_1933118_MONOMER, Srr, Chdh, MetaCyc_MGI_1860776_MONOMER, Aldh7a1, Glyctk, MetaCyc_MGI_2444085_MONOMER, Bhmt, Mtr, MetaCyc_MGI_1891379_MONOMER, MetaCyc_MGI_1339972_MONOMER, Agxt, MetaCyc_MGI_1329033_MONOMER, Gamt, MetaCyc_MGI_1098221_MONOMER, Phgdh, MetaCyc_MGI_1355330_MONOMER, Dmgdh, Cbs, MetaCyc_MGI_88285_MONOMER, Cth, MetaCyc_MGI_1339968_MONOMER, Tha1, Gatm, MetaCyc_MGI_1914342_MONOMER, 100047252, Psat1, MetaCyc_MGI_2183441_MONOMER, Pipox, Sardh, MetaCyc_MGI_1197006_MONOMER, Psph, MetaCyc_MGI_1928344_MONOMER, MetaCyc_MGI_97788_MONOMER, Shmt2, Shmt1, Amt, MetaCyc_MGI_98299_MONOMER, MetaCyc_MGI_1277989_MONOMER, MetaCyc_MGI_1919026_MONOMER, Dao, Agxt2, Tdh, MetaCyc_MGI_1926231_MONOMER, Gcat, MetaCyc_MGI_1349389_MONOMER, Sds, MetaCyc_MGI_98270_MONOMER, MetaCyc_MGI_2182607_MONOMER, Gldc, Alas1, Alas2, Maob, Maoa, Aoc3, Aoc2, MetaCyc_MGI_96916_MONOMER, MetaCyc_MGI_1306797_MONOMER, Grhpr, Dld, Gnmt, MetaCyc_MGI_1202304_MONOMER, MetaCyc_MGI_87921_MONOMER, MetaCyc_MGI_1349472_MONOMER, MetaCyc_MGI_87929_MONOMER, MetaCyc_MGI_2446626_MONOMER, MetaCyc_MGI_87926_MONOMER, MetaCyc_MGI_92631_MONOMER, MetaCyc_MGI_2139347_MONOMER, MetaCyc_MGI_1276575_MONOMER, MetaCyc_MGI_1351664_MONOMER